Phenylpropanoid biosynthesis in Bifidobacterium longum subsp. longum (strain JDM301)
Subsystem of Path2Models BMID000000141775, a genome-scale metabolic model of Bifidobacterium longum subsp. longum (strain JDM301). It holds 1 reaction and 3 genes.
The model assigns no subsystems; reactions are grouped by the KEGG pathway of their KEGG reaction, so a group may be only a fragment of its pathway. Arrows are two-way because the pipeline did not curate directions.

1. beta-D-Glucosyl-2-coumarinate glucohydrolase, EC 3.2.1.21
   H2O + cis-beta-D-glucosyl-2-hydroxycinnamate ⇌ cis-2-coumarate + D-glucopyranose  (intracellular)
   Genes: BLJ_1280 or BLJ_1534 or BLJ_1540